Path2Models BMID000000141209: Reactions with no subsystem
Organism: Streptococcus gallolyticus (strain ATCC BAA-2069)
15 reactions and 24 genes.

1. succinate:acceptor oxidoreductase (MNXR56677_i), EC 1.3.99.1
   AH2 + fumarate(2-) <=> succinate(2-) + an oxidized electron acceptor  (intracellular)
   Genes: SGGBAA2069_c08710 or SGGBAA2069_c18810

2. R02508 (MNXR15065_i), EC 2.5.1.48
   H(+) + succinate(2-) + cystathionine <=> L-cysteine zwitterion + O-succinyl-L-homoserinate(1-)  (intracellular)
   Genes: SGGBAA2069_c17270

3. O3-acetyl-L-serine:thiosulfate 2-amino-2-carboxyethyltransferase (reducing, L-cysteine-forming) (MNXR15807_i), EC 2.5.1.47, 2.5.1.49, 4.2.99.8
   H(+) + thioredoxin + trioxidosulfanidosulfate(1-) + O-acetyl-L-serine zwitterion <=> thioredoxin disulfide + acetate + L-cysteine zwitterion + HSO(3)(-)  (intracellular)
   Genes: SGGBAA2069_c04360 or SGGBAA2069_c11670

4. citrate oxaloacetate-lyase (forming acetate from the pro-S carboxymethyl group of citrate) (MNXR1171_i), EC 4.1.3.6
   citrate <=> acetate + oxaloacetate  (intracellular)
   Genes: SGGBAA2069_c06660

5. Cystathionine L-homocysteine-lyase (deaminating) (MNXR14767_i), EC 4.4.1.8
   H2O + cystathionine <=> homocysteine zwitterion + NH4(+) + pyruvate  (intracellular)
   Genes: SGGBAA2069_c08610 or SGGBAA2069_c17260

6. 2-Acetolactate pyruvate-lyase (carboxylating) (MNXR56370_i), EC 2.2.1.6
   pyruvate + 2-Hydroxyethyl-ThPP <=> H(+) + 2-acetyllactate + Thiamine diphosphate  (intracellular)
   Genes: SGGBAA2069_c02930 or SGGBAA2069_c02940 or SGGBAA2069_c08140

7. pyruvate:NAD+ 2-oxidoreductase (CoA-acetylating) (MNXR4132_i), EC 1.2.1.-, 1.2.1.51, 1.2.4.1, 1.8.1.4, 2.3.1.12
   CoA + pyruvate + NAD(+) <=> NADH(2-) + CO(2) + acetyl-CoA(4-)  (intracellular)
   Genes: SGGBAA2069_c08460 or SGGBAA2069_c08470 or SGGBAA2069_c08480 or SGGBAA2069_c08490 or SGGBAA2069_c19030

8. Acetyl-CoA:carbon-dioxide ligase (ADP-forming) (MNXR48676_i), EC 6.4.1.2
   acetyl-CoA(4-) + Carboxybiotin-carboxyl-carrier protein <=> malonyl-CoA(5-) + Holo-[carboxylase]  (intracellular)
   Genes: SGGBAA2069_c03290 or SGGBAA2069_c03320 or SGGBAA2069_c03330 or SGGBAA2069_c03340

9. biotin-carboxyl-carrier-protein:carbon-dioxide ligase (ADP-forming) (MNXR48675_i), EC 6.3.4.14
   ATP + bicarbonate + Holo-[carboxylase] <=> Carboxybiotin-carboxyl-carrier protein + ADP + phosphate  (intracellular)
   Genes: SGGBAA2069_c03320 or SGGBAA2069_c03290 or SGGBAA2069_c03330 or SGGBAA2069_c03340

10. 2-Oxoglutarate dehydrogenase complex (MNXR595_i), EC 1.2.1.52, 1.2.4.2, 1.8.1.4, 2.3.1.61
   CoA + 2-oxoglutarate + NAD(+) <=> NADH(2-) + CO(2) + succinyl-CoA(5-)  (intracellular)
   Genes: SGGBAA2069_c08490

11. 2-oxoglutarate:[dihydrolipoyllysine-residue succinyltransferase]-lipoyllysine 2-oxidoreductase (decarboxylating, acceptor-succinylating) (MNXR48458_i), EC 1.2.4.2
   2 H(+) + 2-oxoglutarate + Enzyme N6-(lipoyl)lysine <=> CO(2) + [Dihydrolipoyllysine-residue succinyltransferase] S-succinyldihydrolipoyllysine  (intracellular)
   Genes: SGGBAA2069_c08490

12. RXN-13158.c (MNXR5662_i), EC 1.1.1.85
   NAD(+) + (2R,3S)-3-isopropylmalate(2-) <=> NADH(2-) + CO(2) + 4-methyl-2-oxopentanoate  (intracellular)
   Genes: SGGBAA2069_c07320

13. citrate hydroxymutase (MNXR30608_i), EC 4.2.1.3
   isocitrate(3-) <=> citrate  (intracellular)
   Genes: SGGBAA2069_c06650

14. 3-isopropylmalate dehydratase (MNXR6217_i), EC 4.2.1.33
   (2S)-2-isopropylmalate(2-) <=> (2R,3S)-3-isopropylmalate(2-)  (intracellular)
   Genes: SGGBAA2069_c07340 or SGGBAA2069_c07350

15. BIOMASS_REACTION
   glycine + L-tyrosine zwitterion + L-aspartate(1-) + L-lysinium(1+) + L-threonine zwitterion + L-isoleucine zwitterion + L-leucine zwitterion + L-valine zwitterion + L-argininium(1+) + L-asparagine zwitterion + glutamate(1-) + L-glutamine zwitterion + L-proline + L-histidine zwitterion + L-alanine zwitterion + L-serine + L-cysteine zwitterion + L-methionine zwitterion + L-phenylalanine + L-tryptophan zwitterion + AMP + GMP(3-) + CMP + UMP(2-) + dAMP + dGMP(2-) + dCMP(2-) + dTMP + glycogen + ATP => ADP + phosphate + biomass  (biomass)

Genes: SGGBAA2069_c08710, SGGBAA2069_c18810, SGGBAA2069_c03320, SGGBAA2069_c03290, SGGBAA2069_c03330, SGGBAA2069_c03340, SGGBAA2069_c04360, SGGBAA2069_c11670, SGGBAA2069_c02930, SGGBAA2069_c02940, SGGBAA2069_c08140, SGGBAA2069_c17270, SGGBAA2069_c08610, SGGBAA2069_c17260, SGGBAA2069_c06650, SGGBAA2069_c08460, SGGBAA2069_c08470, SGGBAA2069_c08480, SGGBAA2069_c08490, SGGBAA2069_c19030, SGGBAA2069_c06660, SGGBAA2069_c07320, SGGBAA2069_c07340, SGGBAA2069_c07350